Path2Models BMID000000141243: Porphyrin and chlorophyll metabolism
Organism: Pseudomonas aeruginosa (strain LESB58)
56 reactions and 74 genes.
The model assigns no subsystems; reactions are grouped by the KEGG pathway of their KEGG reaction, so a group may be only a fragment of its pathway. Arrows are two-way because the pipeline did not curate directions.

- H2O + heme b + Farnesyl diphosphate <=> diphosphate(3-) + ferroheme o in the intracellular. protoheme IX farnesyltransferase (EC 2.5.1.-), encoded by PLES_01141 or PLES_38601 or MetaCyc_GHJW_114_MONOMER or MetaCyc_GHJW_3909_MONOMER.
- ferroheme o <=> heme a in the intracellular. R07412, encoded by PLES_01131.
- ATP + L-glutamate + tRNA(Glu) <=> diphosphate(3-) + AMP + L-glutamyl-tRNA(Glu) in the intracellular. L-glutamate:tRNA(Glu) ligase (AMP-forming) (EC 6.1.1.17, 6.1.1.24), encoded by PLES_19251 or MetaCyc_GHJW_1949_MONOMER.
- H(+) + NADPH + L-glutamyl-tRNA(Glu) <=> (S)-4-amino-5-oxopentanoic acid zwitterion + NADP(+) + tRNA(Glu) in the intracellular. L-glutamate-semialdehyde: NADP+ oxidoreductase(L-glutamyl-tRNA(Glu)-forming) (EC 1.2.1.70), encoded by PLES_50521 or MetaCyc_GHJW_5124_MONOMER.
- 5-aminolevulinate <=> (S)-4-amino-5-oxopentanoic acid zwitterion in the intracellular. (S)-4-Amino-5-oxopentanoate 4,5-aminomutase (EC 5.4.3.8), encoded by PLES_08881 or PLES_09981 or PLES_59191 or MetaCyc_GHJW_1013_MONOMER.
- H(+) + cobalt-precorrin-6A + NADPH <=> NADP(+) + cobalt-dihydro-precorrin 6 in the intracellular. R05812 (EC 1.3.1.54), encoded by PLES_21551.
- H(+) + H(+) + precorrin-6A + NADPH <=> NADP(+) + precorrin-6B in the intracellular. precorrin-6Y:NADP+ oxidoreductase (EC 1.3.1.54), encoded by PLES_21551.
- H2O + NADP(+) + 131-hydroxy-magnesium-protoporphyrin IX 13-monomethyl ester <=> H(+) + dioxygen + NADPH + magnesium-protoporphyrin IX 13-monomethyl ester in the intracellular. magnesium-protoporphyrin-IX 13-monomethyl ester,NADPH:oxygen oxidoreductase (hydroxylating) (EC 1.14.13.81), no gene assigned.
- S-adenosyl-L-homocysteine + magnesium-protoporphyrin IX 13-monomethyl ester <=> S-adenosyl-L-methionine + Mg-protoporphyrin in the intracellular. S-adenosyl-L-methionine:magnesium-protoporphyrin-IX O-methyltransferase (EC 2.1.1.11), no gene assigned.
- 2 CO(2) + 2 5'-deoxyadenosine + protoporphyrinogen(2-) + 2 L-methionine zwitterion <=> 2 S-adenosyl-L-methionine + coproporphyrinogen III(4-) in the intracellular. coproporphyrinogen-III:S-adenosyl-L-methionine oxidoreductase(decarboxylating) (EC 1.3.99.22), encoded by PLES_03831 or PLES_37821 or PLES_00231 or MetaCyc_GHJW_24_MONOMER or MetaCyc_GHJW_384_MONOMER or MetaCyc_GHJW_2746_MONOMER or MetaCyc_GHJW_3831_MONOMER.
- H(+) + 2 S-adenosyl-L-homocysteine + dihydrosirohydrochlorin <=> 2 S-adenosyl-L-methionine + uroporphyrinogen III(8-) in the intracellular. S-adenosyl-L-methionine:uroporphyrin-III C-methyltransferase (EC 2.1.1.107), encoded by PLES_05071 or PLES_24941 or PLES_35511 or PLES_56521.
- H(+) + S-adenosyl-L-homocysteine + cobalt-factor III <=> S-adenosyl-L-methionine + cobalt-sirohydrochlorin in the intracellular. S-adenosyl-L-methionine:cobalt-factor-II C20-methyltransferase (EC 2.1.1.151), encoded by PLES_21601.
- S-adenosyl-L-homocysteine + cobalt-precorrin 4 <=> S-adenosyl-L-methionine + cobalt-precorrin 3 in the intracellular. R05809 (EC 2.1.1.131), encoded by PLES_21611.
- H(+) + S-adenosyl-L-homocysteine + cobalt-precorrin 5 <=> S-adenosyl-L-methionine + cobalt-precorrin 4 in the intracellular. cobalt-precorrin-4 methyltransferase (EC 2.1.1.133), encoded by PLES_21151.
- H(+) + precorrin-3A(7-) + S-adenosyl-L-homocysteine <=> S-adenosyl-L-methionine + dihydrosirohydrochlorin in the intracellular. S-adenosyl-L-methionine:precorrin-4 C20-methyltransferase (EC 2.1.1.130), encoded by PLES_21601.
- 2 H(+) + precorrin-4(8-) + S-adenosyl-L-homocysteine <=> precorrin-3B(7-) + S-adenosyl-L-methionine in the intracellular. S-adenosyl-L-methionine:precorrin-3B C17-methyltransferase (EC 2.1.1.131), encoded by PLES_21611.
- H(+) + precorrin-5(8-) + S-adenosyl-L-homocysteine <=> precorrin-4(8-) + S-adenosyl-L-methionine in the intracellular. S-adenosyl-L-methionine:precorrin-4 C11 methyltransferase (EC 2.1.1.133), encoded by PLES_21151 or MetaCyc_GHJW_2147_MONOMER or MetaCyc_GHJW_2192_MONOMER.
- 2 H(+) + CO(2) + precorrin-8X(7-) + 2 S-adenosyl-L-homocysteine <=> 2 S-adenosyl-L-methionine + precorrin-6B in the intracellular. S-Adenosyl-L-methionine:1-precorrin-6Y C5,15-methyltransferase (C-12-decarboxylating) (EC 2.1.1.132), encoded by PLES_21571.
- 2 H(+) + S-adenosyl-L-homocysteine + cobalt-precorrin-6A <=> S-adenosyl-L-methionine + Cobalt-precorrin 5B in the intracellular. S-adenosyl-L-methionine:cobalt-precorrin-5B (C1)-methyltransferase (EC 2.1.1.195), encoded by PLES_21561.
- H(+) + acetaldehyde + Cobalt-precorrin 5B <=> 2 H(+) + H2O + cobalt-precorrin 5 in the intracellular. cobalt-precorrin 5A acylhydrolase (EC 3.7.1.12), encoded by PLES_21161 or PLES_21611.
- H(+) + NADH(2-) + precorrin-3A(7-) + dioxygen <=> precorrin-3B(7-) + H2O + NAD(+) in the intracellular. precorrin-3A,NADH:oxygen oxidoreductase (20-hydroxylating) (EC 1.14.13.83), encoded by PLES_21581.
- H(+) + NADH(2-) + sirohydrochlorin <=> NAD(+) + dihydrosirohydrochlorin in the intracellular. S-Adenosyl-L-methionine:uroporphyrin-III C-methyltransferase (EC 1.3.1.76, 2.1.1.107), encoded by PLES_24941.
- 4 H(+) + uroporphyrinogen III(8-) <=> 4 CO(2) + coproporphyrinogen III(4-) in the intracellular. Uroporphyrinogen-III carboxy-lyase (EC 4.1.1.37), encoded by PLES_54241 or MetaCyc_GHJW_5513_MONOMER.
- 2 H(+) + dioxygen + coproporphyrinogen III(4-) <=> 2 CO(2) + 2 H2O + protoporphyrinogen(2-) in the intracellular. Coproporphyrinogen:oxygen oxidoreductase(decarboxylating) (EC 1.3.3.3), encoded by PLES_00231 or PLES_03831 or PLES_37821 or MetaCyc_GHJW_24_MONOMER or MetaCyc_GHJW_384_MONOMER or MetaCyc_GHJW_2746_MONOMER or MetaCyc_GHJW_3831_MONOMER.
- 4 H(+) + uroporphyrinogen I <=> 4 CO(2) + coproporphyrinogen I in the intracellular. Uroporphyrinogen I carboxy-lyase (EC 4.1.1.37), encoded by PLES_54241 or MetaCyc_GHJW_5513_MONOMER.
- H(+) + O-phosphonato-L-threonine(2-) <=> CO(2) + (R)-1-ammoniopropan-2-yl phosphate(1-) in the intracellular. L-threonine-O-3-phosphate carboxy-lyase (EC 4.1.1.81), encoded by MetaCyc_GHJW_4085_MONOMER.
- H(+) + ADP + adenosylcobinamide phosphate(1-) + phosphate <=> (R)-1-ammoniopropan-2-yl phosphate(1-) + ATP + adenosylcobyrate in the intracellular. adenosylcobyric acid:(R)-1-aminopropan-2-yl phosphate ligase (EC 6.3.1.10), encoded by PLES_40361 or PLES_40371 or MetaCyc_GHJW_4086_MONOMER.
- 4 H(+) + 4 ADP + adenosylcobyrate + 4 L-glutamate + 4 phosphate <=> adenosylcob(III)yrinate a,c-diamide + 4 H2O + 4 ATP + 4 L-glutamine zwitterion in the intracellular. R05225 (EC 6.3.5.10), encoded by PLES_40351 or MetaCyc_GHJW_4084_MONOMER.
- H(+) + ATP + Cob(I)yrinate a,c diamide <=> adenosylcob(III)yrinate a,c-diamide + triphosphate(4-) in the intracellular. ATP:cob(I)yrinic acid-a,c-diamide Cobeta-adenosyltransferase (EC 2.5.1.17), encoded by PLES_40401 or PLES_47781.
- H(+) + cob(I)inamide + ATP <=> triphosphate(4-) + adenosylcobinamide in the intracellular. ATP:cobinamide Cobeta-adenosyltransferase (EC 2.5.1.17), encoded by PLES_40401 or PLES_47781 or MetaCyc_GHJW_4089_MONOMER or MetaCyc_GHJW_4843_MONOMER.
- H(+) + ADP + adenosylcobinamide phosphate(1-) <=> ATP + adenosylcobinamide in the intracellular. R05221 (EC 2.7.1.156), encoded by PLES_40341.
- H(+) + GTP + adenosylcobinamide <=> H(+) + GDP(2-) + adenosylcobinamide phosphate(1-) in the intracellular. R06558 (EC 2.7.1.156), encoded by PLES_40341.
- H(+) + GTP + adenosylcobinamide phosphate(1-) <=> diphosphate(3-) + adenosylcobinamide-GDP in the intracellular. R05222 (EC 2.7.7.62), encoded by PLES_40341 or MetaCyc_GHJW_4083_MONOMER.
- H(+) + GMP(3-) + adenosylcobalamin <=> adenosylcobinamide-GDP + alpha-ribazole in the intracellular. R05223 (EC 2.7.8.26), encoded by PLES_40311 or MetaCyc_GHJW_4080_MONOMER.
- alpha-ribazole + phosphate <=> alpha-ribazole 5'-phosphate(2-) + H2O in the intracellular. R04594 (EC 3.1.3.73), encoded by PLES_40321 or MetaCyc_GHJW_4081_MONOMER.
- H(+) + alpha-ribazole 5'-phosphate(2-) + nicotinate <=> 5,6-dimethylbenzimidazole + nicotinate beta-D-ribonucleotide in the intracellular. Nicotinate-nucleotide:dimethylbenzimidazole phospho-D-ribosyltransferase (EC 2.4.2.21), encoded by PLES_40331 or MetaCyc_GHJW_4082_MONOMER.
- H(+) + adenosylcobinamide + ADP + phosphate <=> (2R)-2-hydroxypropylammonium + ATP + adenosylcobyrate in the intracellular. adenosylcobyric acid:(R)-1-aminopropan-2-ol ligase (ADP-forming) (EC 6.3.1.10), encoded by PLES_40361 or PLES_40371.
- H2O + adenosylcobinamide <=> (2R)-2-hydroxypropylammonium + adenosylcobyrate in the intracellular. adenosylcobinamide amidohydrolase (EC 3.5.1.90), encoded by PLES_40361 or PLES_40371.
- H(+) + ATP + cob(I)alamin <=> triphosphate(4-) + adenosylcobalamin in the intracellular. ATP:cob(I)alamin Co-beta-adenosyltransferase (EC 2.5.1.17), encoded by MetaCyc_GHJW_4089_MONOMER or MetaCyc_GHJW_4843_MONOMER.
- 2 H2O + 2 ATP + 2 L-glutamine zwitterion + hydrogenobyrinate <=> 2 H(+) + 2 ADP + 2 L-glutamate + 2 phosphate + hydrogenobyrinate a,c-diamide in the intracellular. R05224 (EC 6.3.5.9), encoded by PLES_40391 or MetaCyc_GHJW_2748_MONOMER or MetaCyc_GHJW_4088_MONOMER.
- 2 H(+) + 2 ADP + 2 L-glutamate + 2 phosphate + cob(II)yrinic acid a,c diamide(4-) <=> cob(II)yrinate(6-) + 2 H2O + 2 ATP + 2 L-glutamine zwitterion in the intracellular. cobyrinate:L-glutamine amido-ligase (ADP-forming) (EC 6.3.5.11), encoded by PLES_40391.
- cob(II)yrinate(6-) <=> cobalt-precorrin-8X in the intracellular. R05814 (EC 5.4.1.2), encoded by PLES_21591.
- H2O + ATP + Co(2+) + hydrogenobyrinate a,c-diamide <=> 3 H(+) + ADP + phosphate + cob(II)yrinic acid a,c diamide(4-) in the intracellular. hydrogenobyrinic-acid-a,c-diamide:cobalt cobalt-ligase (ADP-forming) (EC 6.6.1.2), encoded by PLES_21191 or PLES_34001 or MetaCyc_GHJW_2151_MONOMER or MetaCyc_GHJW_3443_MONOMER.
- 3 hydrogen peroxide + Protoporphyrin <=> protoporphyrinogen(2-) + 3 dioxygen in the intracellular. protoporphyrinogen-IX:oxygen oxidoreductase (EC 1.3.3.4), no gene assigned.
- 2 H2O + NADP(+) + 131-oxo-magnesium-protoporphyrin IX 13-monomethyl ester <=> H(+) + dioxygen + NADPH + 131-hydroxy-magnesium-protoporphyrin IX 13-monomethyl ester in the intracellular. magnesium-protoporphyrin-IX 13-monomethyl ester,NADPH:oxygen oxidoreductase (hydroxylating) (EC 1.14.13.81), no gene assigned.
- 2 H2O + NADP(+) + divinyl protochlorophyllide a <=> H(+) + dioxygen + NADPH + 131-oxo-magnesium-protoporphyrin IX 13-monomethyl ester in the intracellular. magnesium-protoporphyrin-IX 13-monomethyl ester,NADPH:oxygen oxidoreductase (hydroxylating) (EC 1.14.13.81), no gene assigned.
- H2O + uroporphyrinogen III(8-) <=> preuroporphyrinogen(8-) in the intracellular. Hydroxymethylbilane hydro-lyase(cyclizing) (EC 4.2.1.75), encoded by PLES_56531.
- H2O + 4 porphobilinogen(1-) <=> 4 NH4(+) + preuroporphyrinogen(8-) in the intracellular. porphobilinogen:(4-[2-carboxyethyl]-3-[carboxymethyl]pyrrol-2-yl)methyltransferase (hydrolysing) (EC 2.5.1.61, 4.2.1.24, 4.3.1.8), encoded by PLES_56541.
- H2O + ATP + Mg(2+) + Protoporphyrin <=> 3 H(+) + ADP + phosphate + Mg-protoporphyrin in the intracellular. Magnesium-protoporphyrin IX chelatase (EC 6.6.1.1), encoded by PLES_21211 or MetaCyc_GHJW_2154_MONOMER or MetaCyc_GHJW_2155_MONOMER or MetaCyc_GHJW_5776_MONOMER.
- H(+) + NADPH + monovinyl protochlorophyllide a <=> NADP(+) + chlorophyllide a in the intracellular. Chlorophyllide-a:NADP+ 7,8-oxidoreductase (EC 1.3.1.33), no gene assigned.
- reduced ferredoxin + 2 ATP + chlorophyllide a <=> oxidized ferredoxin + 2 ADP + 2 phosphate + monovinyl protochlorophyllide a in the intracellular. ATP-dependent ferredoxin:protochlorophyllide-a 7,8-oxidoreductase (EC 1.3.7.7), no gene assigned.
- H(+) + NADPH + divinyl protochlorophyllide a <=> NADP(+) + monovinyl protochlorophyllide a in the intracellular. chlorophyllide-a:NADP+ oxidoreductase (EC 1.3.1.33, 1.3.1.75), no gene assigned.
- 2 H(+) + heme b <=> Fe(2+) + Protoporphyrin in the intracellular. protoheme ferro-lyase (protoporphyrin-forming) (EC 4.99.1.1), encoded by PLES_50411 or MetaCyc_GHJW_5113_MONOMER.
- H(+) + 2 H(+) + siroheme <=> Fe(2+) + sirohydrochlorin in the intracellular. S-Adenosyl-L-methionine:uroporphyrin-III C-methyltransferase (EC 4.99.1.4), encoded by PLES_24941 or MetaCyc_GHJW_2530_MONOMER.
- H(+) + 2 H2O + porphobilinogen(1-) <=> 2 5-aminolevulinate in the intracellular. 5-aminolevulinate hydro-lyase (adding 5-aminolevulinate and cyclizing; porphobilinogen-forming) (EC 4.2.1.24), encoded by PLES_56371 or MetaCyc_GHJW_5728_MONOMER.
- H(+) + precorrin-8X(7-) <=> hydrogenobyrinate in the intracellular. Precorrin 8X 11,12-methylmutase (EC 5.4.1.2), encoded by PLES_21591 or MetaCyc_GHJW_2190_MONOMER.

Genes: PLES_03831, PLES_37821, PLES_00231, MetaCyc_GHJW_24_MONOMER, MetaCyc_GHJW_384_MONOMER, MetaCyc_GHJW_2746_MONOMER, MetaCyc_GHJW_3831_MONOMER, PLES_01141, PLES_38601, MetaCyc_GHJW_114_MONOMER, MetaCyc_GHJW_3909_MONOMER, PLES_50411, MetaCyc_GHJW_5113_MONOMER, PLES_21211, MetaCyc_GHJW_2154_MONOMER, MetaCyc_GHJW_2155_MONOMER, MetaCyc_GHJW_5776_MONOMER, PLES_54241, MetaCyc_GHJW_5513_MONOMER, PLES_56531, PLES_05071, PLES_24941, PLES_35511, PLES_56521, PLES_56541, PLES_56371, MetaCyc_GHJW_5728_MONOMER, PLES_08881, PLES_09981, PLES_59191, MetaCyc_GHJW_1013_MONOMER, PLES_50521, MetaCyc_GHJW_5124_MONOMER, PLES_19251, MetaCyc_GHJW_1949_MONOMER, MetaCyc_GHJW_2530_MONOMER, PLES_21601, PLES_21611, PLES_21151, PLES_21551, PLES_21581, MetaCyc_GHJW_2147_MONOMER, MetaCyc_GHJW_2192_MONOMER, PLES_21591, MetaCyc_GHJW_2190_MONOMER, PLES_40391, MetaCyc_GHJW_2748_MONOMER, MetaCyc_GHJW_4088_MONOMER, PLES_21191, PLES_34001, MetaCyc_GHJW_2151_MONOMER, MetaCyc_GHJW_3443_MONOMER, PLES_40401, PLES_47781, PLES_40351, MetaCyc_GHJW_4084_MONOMER, MetaCyc_GHJW_4089_MONOMER, MetaCyc_GHJW_4843_MONOMER, PLES_40341, MetaCyc_GHJW_4083_MONOMER, PLES_40311, MetaCyc_GHJW_4080_MONOMER, PLES_40321, MetaCyc_GHJW_4081_MONOMER, PLES_40331, MetaCyc_GHJW_4082_MONOMER, PLES_01131, PLES_40361, PLES_40371, MetaCyc_GHJW_4086_MONOMER, PLES_21571, PLES_21161, PLES_21561, MetaCyc_GHJW_4085_MONOMER